AGORA2 Stenotrophomonas maltophilia K279a: Clavulanic acid biosynthesis
Organism: Stenotrophomonas maltophilia K279a
3 reactions and 1 gene.

- 2-Oxoglutarate + Deoxyamidinoproclavaminate + O2 <-> Amidinoproclavaminate + CO2 + Succinate in the cytosol. Deoxyamidinoproclavaminate,2-oxoglutarate:oxygen oxidoreductase, encoded by K7574_RS14435 [WP_005410467.1].
- 2-Oxoglutarate + Dihydroclavaminate + O2 <-> Clavaminate + CO2 + H2O + Succinate in the cytosol. dihydroclavaminate,2-oxoglutarate:oxygen oxidoreductase (desaturating), encoded by K7574_RS14435 [WP_005410467.1].
- 2-Oxoglutarate + O2 + Proclavaminate <-> CO2 + Dihydroclavaminate + H2O + Succinate in the cytosol. proclavaminate,2-oxoglutarate:oxygen oxidoreductase (cyclyzing), encoded by K7574_RS14435 [WP_005410467.1].